AA1 (Toepfer-Lab/C7-maize-syncom): Valine, leucine, and isoleucine metabolism
Organism: an organism or community that the file does not name
23 reactions and 18 genes.
The model file names no subsystems; reactions are grouped by the subsystem or pathway that their identifiers have in BiGG, VMH, KEGG or MetaCyc, so a group may be only a fragment of its pathway.

1. 3-hydroxyisobutyryl-CoA hydrolase, EC 3.1.2.4
   (S)-3-Hydroxyisobutyryl-CoA + H2O -> 3-Hydroxy-2-methylpropanoate + Coenzyme A + H+  (cytosol)
   Genes: WP_079224877.1

2. 3-hydroxyisobutyrate dehydrogenase, EC 1.1.1.35
   3-Hydroxy-2-methylpropanoate + Nicotinamide adenine dinucleotide -> H+ + (S)-Methylmalonate semialdehyde + Nicotinamide adenine dinucleotide - reduced  (cytosol)
   Genes: WP_079224879.1

3. Acyl CoA dehydrogenase  isobutyryl CoA, EC 1.3.99.2
   2 Isobutyryl-CoA + O2 -> 2 2-Methylprop-2-enoyl-CoA + 2 H2O  (cytosol)
   Genes: WP_079222405.1

4. Dihydroxy-acid dehydratase (2,3-dihydroxy-3-methylbutanoate), EC 4.2.1.9
   (R)-2,3-Dihydroxy-3-methylbutanoate -> 3-Methyl-2-oxobutanoate + H2O  (cytosol)
   Genes: WP_079224112.1

5. 2-isopropylmalate synthase, EC 2.3.3.13
   3-Methyl-2-oxobutanoate + Acetyl-CoA + H2O -> 3-Carboxy-3-hydroxy-4-methylpentanoate + Coenzyme A + H+  (cytosol)
   Genes: WP_079223156.1

6. 2-isopropylmalate hydratase, EC 4.2.1.33
   2-Isopropylmaleate + H2O <-> 3-Carboxy-3-hydroxy-4-methylpentanoate  (cytosol)
   Genes: WP_079223158.1 or WP_079223159.1 or (WP_079223158.1 and WP_079223159.1)

7. Valine dehydrogenase, EC 1.4.1.23, 1.4.1.9
   H2O + Nicotinamide adenine dinucleotide + L-Valine <-> 3-Methyl-2-oxobutanoate + H+ + Nicotinamide adenine dinucleotide - reduced + Ammonium  (cytosol)
   Genes: WP_079222727.1

8. Valine transaminase, EC 2.6.1.42, 2.6.1.6
   2-Oxoglutarate + L-Valine <-> 3-Methyl-2-oxobutanoate + L-Glutamate  (cytosol)
   Genes: WP_079220724.1

9. Valine-pyruvate aminotransferase, EC 2.6.1.66
   3-Methyl-2-oxobutanoate + L-Alanine <-> Pyruvate + L-Valine  (cytosol)
   Genes: WP_079220510.1 or WP_079223444.1

10. 2-aceto-2-hydroxybutanoate synthase, EC 2.2.1.6
   2-Oxobutanoate + H+ + Pyruvate -> (S)-2-Aceto-2-hydroxybutanoate + CO2  (cytosol)
   Genes: WP_079223150.1

11. Ketol-acid reductoisomerase (2-Acetolactate), EC 1.1.1.86
   (S)-2-Aceto-2-hydroxybutanoate + H+ + Nicotinamide adenine dinucleotide phosphate - reduced <-> (R)-2,3-Dihydroxy-3-methylpentanoate + Nicotinamide adenine dinucleotide phosphate  (cytosol)
   Genes: WP_079223148.1

12. Dihydroxy-acid dehydratase (2,3-dihydroxy-3-methylpentanoate), EC 4.2.1.9
   (R)-2,3-Dihydroxy-3-methylpentanoate -> (S)-3-Methyl-2-oxopentanoate + H2O  (cytosol)
   Genes: WP_079224112.1

13. Isoleucine transaminase, EC 2.6.1.42
   2-Oxoglutarate + L-Isoleucine <-> (S)-3-Methyl-2-oxopentanoate + L-Glutamate  (cytosol)
   Genes: WP_079220724.1

14. Leucine transaminase, EC 2.6.1.42, 2.6.1.6, 2.6.1.67
   2-Oxoglutarate + L-Leucine <-> 4-Methyl-2-oxopentanoate + L-Glutamate  (cytosol)
   Genes: WP_079220724.1

15. L leucine dehydrogenase, EC 1.4.1.9
   H2O + L-Leucine + Nicotinamide adenine dinucleotide <-> 4-Methyl-2-oxopentanoate + H+ + Nicotinamide adenine dinucleotide - reduced + Ammonium  (cytosol)
   Genes: WP_079222727.1

16. Acetolactate synthase, EC 2.2.1.6
   H+ + 2 Pyruvate -> (S)-2-Acetolactate + CO2  (cytosol)
   Genes: WP_079221761.1 or WP_079223150.1

17. Ketol-acid reductoisomerase (2,3-dihydroxy-3-methylbutanoate), EC 1.1.1.383, 1.1.1.86
   (R)-2,3-Dihydroxy-3-methylbutanoate + Nicotinamide adenine dinucleotide phosphate <-> (S)-2-Acetolactate + H+ + Nicotinamide adenine dinucleotide phosphate - reduced  (cytosol)
   Genes: WP_079223148.1

18. 3-isopropylmalate dehydrogenase, EC 1.1.1.85
   3-Carboxy-2-hydroxy-4-methylpentanoate + Nicotinamide adenine dinucleotide -> 3-Carboxy-4-methyl-2-oxopentanoate + H+ + Nicotinamide adenine dinucleotide - reduced  (cytosol)
   Genes: WP_079220800.1 or WP_079223163.1

19. 2-Oxo-4-methyl-3-carboxypentanoate decarboxylation, EC 1.1.1.85
   3-Carboxy-4-methyl-2-oxopentanoate + H+ -> 4-Methyl-2-oxopentanoate + CO2  (cytosol)
   Genes: WP_079220800.1 (can also be spontaneous)

20. 3-isopropylmalate dehydratase, EC 4.2.1.33
   3-Carboxy-2-hydroxy-4-methylpentanoate <-> 2-Isopropylmaleate + H2O  (cytosol)
   Genes: WP_079223158.1 or WP_079223159.1 or (WP_079223158.1 and WP_079223159.1)

21. MB2CFO
   Flavin adenine dinucleotide oxidized + 2-methylbutanoyl-CoA -> Trans-2-Methylbut-2-enoyl-CoA + Flavin adenine dinucleotide reduced + 4 H+  (cytosol)
   Genes: WP_079222405.1

22. L-threonine deaminase, EC 4.3.1.19
   L-Threonine -> 2-Oxobutanoate + Ammonium  (cytosol)
   Genes: WP_079223154.1 or WP_079224086.1

23. Isoleucine biosynthesi step i
   2-Oxobutanoate + Hydroxy ethyl Thiamin diphosphate -> (S)-2-Aceto-2-hydroxybutanoate + Thiamine diphosphate  (cytosol)
   Genes: WP_079223150.1